AGORA2 Staphylococcus aureus ST228 10497: Drug metabolism
Organism: Staphylococcus aureus ST228 10497
4 reactions and 3 genes.

1. 5-aminosalicylic acid acetylation
   5-Aminosalicylic Acid (Mesalamine) [extracellular space] + Acetyl-CoA [cytosol] -> N-Acetyl-5-Aminosalicylic Acid [extracellular space] + CoA [cytosol]
   Genes: 1075077.3.2546_49.peg

2. Glycerone Phosphate Phosphohydrolase (Fostamatinib)
   O2 [extracellular space] + R788 (Fostamatinib) [extracellular space] -> CO2 [extracellular space] + H+ [cytosol] + phosphate [cytosol] + R406 [extracellular space]
   Genes: 1075077.3.2473.peg

3. Cytidine Deaminase (Gemcitabine)
   Gemcitabine + H2O + H+ -> 2,2-Difluorodeoxyuridine + Ammonium  (cytosol)
   Genes: 1075077.3.1437.peg

4. 5-aminosalicylic acid acetylation
   Acetyl-CoA [cytosol] + Isoniazid [extracellular space] <-> N-Acetylisoniazid [extracellular space] + CoA [cytosol]
   Genes: 1075077.3.2546_49.peg

Genes: 1075077.3.2546_49.peg, 1075077.3.2473.peg, 1075077.3.1437.peg